# Phosphotransferase system (PTS) - Escherichia coli O17:K52:H18 UMN026 (ExPEC)
KEGG pathway eum02060
Organism: Escherichia coli O17:K52:H18 UMN026 (ExPEC) (Prokaryotes > Bacteria > Enterobacteria > Escherichia)
Projected from a reference pathway through KEGG orthologs, so not all of it need apply to this organism.
Class: Environmental Information Processing > Membrane transport

The phosphoenolpyruvate (PEP)-dependent phosphotransferase system (PTS) is a major mechanism used by bacteria for uptake of carbohydrates, particularly hexoses, hexitols, and disaccharides, where the source of energy is from PEP. The PTS consists of two general components, enzyme I (EI) and histidine phosphocarrier protein (HPr), and of membrane-bound sugar specific permeases (enzymes II). Each enzyme II (EII) complex consists of one or two hydrophobic integral membrane domains (domains C and D) and two hydrophilic domains (domains A and B). EII complexes may exist as distinct proteins or as a single multidomain protein. The PTS catalyzes the uptake of carbohydrates and their conversion into their respective phosphoesters during transport. There are four successive phosphoryl transfers in the PTS. Initial autophosphorylation of EI, using PEP as a substrate, is followed by transfer of the phosphoryl group from EI to HPr. EIIA catalyzes the self-phosphoryl transfer from HPr after which the phosphoryl group is transferred to histidine or cysteine residues of EIIB. The sugar is transported through the membrane-bound EIIC and is phosphorylated by the appropriate sugar-specific EIIB.

## Interactions and regulation (reference wiring, genes placed by orthology)
* Key: -> activation, -| inhibition, => induced expression, =| repressed expression, --- binding, -+- dissociation, ..> indirect effect, -/- lost interaction, ... state change.
* ptsI -> ptsH/ECUMN_3968 [ptsH] (phosphorylation)
* ptsH/ECUMN_3968 [ptsH] -> the complex of crr + ptsG; nagE; the complex of malX + crr; the complex of ascF + crr; the complex of treB + crr; the complex of murP + crr; the complex of chbC + chbB + chbA; cmtB/cmtA/mtlA; the complex of manZ + manY + manX; the complex of ECUMN_4549 [sorM] + ECUMN_4550 [sorA] + ECUMN_4551 [sorB] + ECUMN_4552 [sorF]; the complex of agaV + ECUMN_3617 [agaE] + ECUMN_3616 [agaW] + ECUMN_3618 [agaF]; the complex of agaB + ECUMN_3618 [agaF] + agaD + agaC; the complex of srlE + srlB/ECUMN_2959 [srlB] + srlA/ECUMN_2958 [srlA]; the complex of gatB/sgcB/ECUMN_3965 [gatB] + gatC/sgcC/ECUMN_3966 [gatC] + gatA/sgcA/ECUMN_3964 [gatA]; the complex of ulaA/ECUMN_1050 [ulaA] + ulaC + ulaB/ECUMN_1051 [ulaB]; ptsG (phosphorylation)
* The complex of crr + ptsG is linked to D-Glucose 6-phosphate (relation type not given)
* The complex of manZ + manY + manX is linked to D-Mannose 6-phosphate (relation type not given)
* ptsG is linked to D-Glucose 6-phosphate (relation type not given)
* nagE is linked to N-Acetyl-D-glucosamine 6-phosphate (relation type not given)
* The complex of malX + crr is linked to Maltose 6'-phosphate/D-Glucose 6-phosphate (relation type not given)
* The complex of ECUMN_4549 [sorM] + ECUMN_4550 [sorA] + ECUMN_4551 [sorB] + ECUMN_4552 [sorF] is linked to Sorbose 1-phosphate (relation type not given)
* The complex of ascF + crr is linked to Arbutin 6-phosphate/Salicin 6-phosphate/6-Phospho-beta-D-glucosyl-(1,4)-D-glucose (relation type not given)
* The complex of agaB + ECUMN_3618 [agaF] + agaD + agaC is linked to D-Galactosamine 6-phosphate (relation type not given)
* The complex of agaV + ECUMN_3617 [agaE] + ECUMN_3616 [agaW] + ECUMN_3618 [agaF] is linked to N-Acetyl-D-galactosamine 6-phosphate (relation type not given)
* The complex of murP + crr is linked to N-Acetylmuramic acid 6-phosphate (relation type not given)
* The complex of treB + crr is linked to alpha,alpha'-Trehalose 6-phosphate (relation type not given)
* The complex of gatB/sgcB/ECUMN_3965 [gatB] + gatC/sgcC/ECUMN_3966 [gatC] + gatA/sgcA/ECUMN_3964 [gatA] is linked to Galactitol 1-phosphate (relation type not given)
* The complex of srlE + srlB/ECUMN_2959 [srlB] + srlA/ECUMN_2958 [srlA] is linked to Sorbitol 6-phosphate (relation type not given)
* cmtB/cmtA/mtlA is linked to D-Mannitol 1-phosphate (relation type not given)
* The complex of ulaA/ECUMN_1050 [ulaA] + ulaC + ulaB/ECUMN_1051 [ulaB] is linked to L-Ascorbate 6-phosphate (relation type not given)
* The complex of chbC + chbB + chbA is linked to N,N'-Diacetylchitobiose 6'-phosphate/6-Phospho-beta-D-glucosyl-(1,4)-D-glucose (relation type not given)
* ptsI -> fruB/ptsH/ECUMN_3968 [ptsH] (phosphorylation)
* fruB/ptsH/ECUMN_3968 [ptsH] -> fruA (phosphorylation)
* D-Glucose is linked to the complex of crr + ptsG (relation type not given)
* D-Mannose is linked to the complex of manZ + manY + manX (relation type not given)
* fruK is linked to beta-D-Fructose 1,6-bisphosphate (relation type not given)
* N-Acetyl-D-glucosamine is linked to nagE (relation type not given)
* Maltose/D-Glucose is linked to the complex of malX + crr (relation type not given)
* D-Glucose/D-Glucoside is linked to ptsG (relation type not given)
* Sorbose is linked to the complex of ECUMN_4549 [sorM] + ECUMN_4550 [sorA] + ECUMN_4551 [sorB] + ECUMN_4552 [sorF] (relation type not given)
* ptsP -> npr (phosphorylation)
* npr -> ptsN (phosphorylation)
* Arbutin/Salicin/Cellobiose is linked to the complex of ascF + crr (relation type not given)
* N-Acetyl-D-galactosamine is linked to the complex of agaV + ECUMN_3617 [agaE] + ECUMN_3616 [agaW] + ECUMN_3618 [agaF] (relation type not given)
* D-Galactosamine is linked to the complex of agaB + ECUMN_3618 [agaF] + agaD + agaC (relation type not given)
* Nitrogen is linked to ptsN (relation type not given)
* alpha,alpha-Trehalose is linked to the complex of treB + crr (relation type not given)
* N-Acetylmuramate is linked to the complex of murP + crr (relation type not given)
* D-Sorbitol is linked to the complex of srlE + srlB/ECUMN_2959 [srlB] + srlA/ECUMN_2958 [srlA] (relation type not given)
* Galactitol is linked to the complex of gatB/sgcB/ECUMN_3965 [gatB] + gatC/sgcC/ECUMN_3966 [gatC] + gatA/sgcA/ECUMN_3964 [gatA] (relation type not given)
* Mannitol is linked to cmtB/cmtA/mtlA (relation type not given)
* Ascorbate is linked to the complex of ulaA/ECUMN_1050 [ulaA] + ulaC + ulaB/ECUMN_1051 [ulaB] (relation type not given)
* Cellobiose/Chitobiose is linked to the complex of chbC + chbB + chbA (relation type not given)

## Genes
* ptsI (ECUMN_2738): PEP-protein phosphotransferase of PTS system (enzyme I) [K08483; EC 2.7.3.9]
* ptsH (ECUMN_2737): phosphohistidinoprotein-hexose phosphotransferase component of PTS system (Hpr) [K02784]
* ECUMN_3968: putative phosphocarrier HPr protein of a carbohydrate phosphotransferase system [K02784]
* ptsG (ECUMN_2966): PTS system glucose-specific EIIABC component from bacteriophage origin [K20118; EC 2.7.1.199]
* crr (ECUMN_2739): glucose-specific enzyme IIA component of PTS [K02777; EC 2.7.1.-]
* ptsG (ECUMN_1279): fused glucose-specific PTS enzymes: IIBcomponent; IIC component [K02779; EC 2.7.1.199]
* nagE (ECUMN_0764): fused N-acetyl glucosamine specific PTS enzymes: IIC component; IIB component; IIA component [K02804; EC 2.7.1.193]
* malX (ECUMN_1911): fused maltose and glucose-specific PTS enzymes: IIB and IIC components [K02791; EC 2.7.1.199, 2.7.1.208]
* ascF (ECUMN_3037): fused cellobiose/arbutin/salicin-specific PTS enzymes: IIB component; IIC component [K02753; EC 2.7.1.-]
* ECUMN_4214: putative PTS system alpha-glucoside-specific EIICB component [K02750; EC 2.7.1.208, 2.7.1.-]
* treB (ECUMN_4773): fused trehalose(maltose)-specific PTS enzyme: IIB component; IIC component [K02819; EC 2.7.1.201]
* murP (ECUMN_2750): putative fused PTS enzymes: IIB component; IIC component [K11192; EC 2.7.1.192]
* cmtB (ECUMN_3283): putative mannitol-specific enzyme IIA component of PTS [K02798; EC 2.7.1.197]
* cmtA (ECUMN_3282): fused mannitol-specific PTS enzymes: IIB component; IIC component [K02800; EC 2.7.1.197]
* mtlA (ECUMN_4110): fused mannitol-specific PTS enzymes: IIA components; IIB components; IIC components [K02800; EC 2.7.1.197]
* chbA (ECUMN_2025): N,N'-diacetylchitobiose-specific enzyme IIA component of PTS [K02759; EC 2.7.1.196, 2.7.1.205]
* chbB (ECUMN_2027): N,N'-diacetylchitobiose-specific enzyme IIB component of PTS [K02760; EC 2.7.1.196, 2.7.1.205]
* chbC (ECUMN_2026): N,N'-diacetylchitobiose-specific enzyme IIC component of PTS [K02761]
* manX (ECUMN_2109): fused mannose-specific PTS enzymes: IIA component; IIB component [K02794; EC 2.7.1.191]
* manY (ECUMN_2110): mannose-specific enzyme IIC component of PTS [K02795]
* manZ (ECUMN_2111): mannose-specific enzyme IID component of PTS [K02796]
* ECUMN_4552: sorbose-specific phosphotransferase enzyme IIA component (PTS system) [K02812; EC 2.7.1.206]
* ECUMN_4551: sorbose-specific phosphotransferase enzyme IIB component (PTS system) [K02813; EC 2.7.1.206]
* ECUMN_4550: sorbose permease IIC component (PTS system) [K02814]
* ECUMN_4549: sorbose permease IID component [K02815]
* ECUMN_3618: putative phosphotransferase system enzyme subunit (N-acetyl-galactosamine / galactosamine PTS system enzyme IIA component) [K02744; EC 2.7.1.-]
* agaV (ECUMN_3615): N-acetylgalactosamine-specific enzyme IIB component of PTS [K02745; EC 2.7.1.-]
* ECUMN_3616: putative enzyme IIC component of PTS [K02746]
* ECUMN_3617: putative hexose/hexosamine family PTS permease IID component [K02747]
* agaB (ECUMN_3622): N-acetylgalactosamine-specific enzyme IIB component of PTS [K10984; EC 2.7.1.-]
* agaC (ECUMN_3623): N-acetylgalactosamine-specific enzyme IIC component of PTS [K10985]
* agaD (ECUMN_3624): N-acetylgalactosamine-specific enzyme IID component of PTS [K10986]
* ECUMN_2959: Glucitol/sorbitol-specific phosphotransferase enzyme IIA component from bacteriophage origin [K02781; EC 2.7.1.198]
* srlB (ECUMN_3025): glucitol/sorbitol-specific enzyme IIA component of PTS [K02781; EC 2.7.1.198]
* srlE (ECUMN_2960): Glucitol/sorbitol-specific phosphotransferase enzyme IIB component from bacteriophage origin [K02782; EC 2.7.1.198]
* srlE (ECUMN_3024): glucitol/sorbitol-specific enzyme IIB component of PTS [K02782; EC 2.7.1.198]
* ECUMN_2958: Glucitol/sorbitol permease IIC component from bacteriophage origin [K02783]
* srlA (ECUMN_3023): glucitol/sorbitol-specific enzyme IIC component of PTS [K02783]
* gatA (ECUMN_2426): galactitol-specific enzyme IIA component of PTS [K02773; EC 2.7.1.200]
* ECUMN_3964: putative phosphotransferase system enzyme subunit IIA [K02773; EC 2.7.1.200]
* sgcA (ECUMN_4901): putative phosphotransferase enzyme IIA component; KpLE2 phage-like element [K02773; EC 2.7.1.200]
* gatB (ECUMN_2425): galactitol-specific enzyme IIB component of PTS [K02774; EC 2.7.1.200]
* ECUMN_3965: putative phosphotransferase system enzyme IIB [K02774; EC 2.7.1.200]
* sgcB (ECUMN_4904): putative enzyme IIB component of PTS; KpLE2 phage-like element [K02774; EC 2.7.1.200]
* gatC (ECUMN_2424): galactitol-specific enzyme IIC component of PTS [K02775]
* ECUMN_3966: putative phosphotransferase system permease component IIC [K02775]
* sgcC (ECUMN_4903): putative phosphotransferase enzyme IIC component; KpLE2 phage-like element [K02775]
* ulaC (ECUMN_4728): L-ascorbate-specific enzyme IIA component of PTS [K02821; EC 2.7.1.194]
* ECUMN_1051: Putative phosphotransferase enzyme II, B component [K02822; EC 2.7.1.194]
* ulaB (ECUMN_4727): L-ascorbate-specific enzyme IIB component of PTS [K02822; EC 2.7.1.194]
* ECUMN_1050: Putative transport protein [K03475]
* ulaA (ECUMN_4726): L-ascorbate-specific enzyme IIC component of PTS [K03475]
* fruB (ECUMN_2505): fused fructose-specific PTS enzymes: IIA component; HPr component [K11183; EC 2.7.1.202]
* fruA (ECUMN_2503): fused fructose-specific PTS enzymes: IIBcomponent; IIC components [K02770; EC 2.7.1.202]
* fruK (ECUMN_2504): fructose-1-phosphate kinase [K00882; EC 2.7.1.56]
* ptsP (ECUMN_3156): fused PTS enzyme: PEP-protein phosphotransferase (enzyme I); GAF domain containing protein [K08484; EC 2.7.3.9]
* npr (ECUMN_3686): phosphohistidinoprotein-hexose phosphotransferase component of N-regulated PTS system (Npr) [K08485]
* ptsN (ECUMN_3684): sugar-specific enzyme IIA component of PTS [K02806; EC 2.7.1.-]
